One subsystem of The Consensus Genome-Scale Metabolic Model of Yeast (hongzhonglu/digital_cell_course), a genome-scale metabolic model of Saccharomyces cerevisiae S288C: 12 reactions and 6 genes.

1. D-arabinose 1-dehydrogenase (NAD), EC 1.1.1.116
   D-arabinose + NAD -> D-arabinono-1,4-lactone + H+ + NADH  (cytoplasm)
   Genes: ARA2
   Evidence: PMID 17097644

2. 2-Deoxy-D-glucose 6-phosphate phosphohydrolase, EC 3.1.3.68
   H2O + 2-deoxy-D-glucose 6-phosphate <-> phosphate + 2-deoxy-D-glucose  (cytoplasm)
   Genes: DOG2 or DOG1
   Note: added after new annotation (PR #142)

3. 4-nitrophenyl phosphate phosphohydrolase, EC 3.1.3.41
   H2O + 4-nitrophenyl phosphate <-> H+ + phosphate + 4-nitrophenol  (cytoplasm)
   Genes: PHO13
   Note: added after new annotation (PR #142)

4. Probable amidase (EC 3.5.1.4)
   ammonium + Acrylic acid <-> H2O + Acrylamide  (cytoplasm)
   Genes: AMD2
   Note: added after new annotation (PR #142)

5. Fatty aldehyde dehydrogenase HFD1 (EC 1.2.1.3)
   H2O + NAD + trans-3-Chloroallyl aldehyde <-> 2 H+ + NADH + trans-3-Chloroacrylic acid  (cytoplasm)
   Genes: HFD1
   Note: added after new annotation (PR #142) | model.S(942,3664) curated (PR #222) | model.S(947,3664) curated (PR #222)

6. Fatty aldehyde dehydrogenase HFD1 (EC 1.2.1.3)
   H2O + NAD + cis-3-Chloroallyl aldehyde <-> 2 H+ + NADH + cis-3-Chloroacrylic acid  (cytoplasm)
   Genes: HFD1
   Note: added after new annotation (PR #142) | model.S(942,3665) curated (PR #222) | model.S(947,3665) curated (PR #222)

7. Chloroacetaldehyde:NAD+ oxidoreductase, EC 1.2.1.3
   H2O + NAD + Chloroacetaldehyde <-> 2 H+ + NADH + Chloroacetic acid  (cytoplasm)
   Genes: HFD1
   Note: added after new annotation (PR #142) | model.S(601,3666) curated (PR #222)

8. Aldehyde:NAD+ oxidoreductase, EC 1.2.1.3
   H2O + NAD + Perillyl aldehyde <-> 2 H+ + NADH + Perillic acid  (cytoplasm)
   Genes: HFD1
   Note: added after new annotation (PR #142) | model.S(601,3667) curated (PR #222)

9. beta-glucosidase (methyl-alpha-D-glucoside), EC 3.2.1.21
   H2O + methyl alpha-D-glucopyranoside <-> D-glucose + methanol  (cytoplasm)
   Note: added after the Biolog update (PR #149); seed:rxn09978;methyl alpha-D-glucopyranoside_C Source | MetaNetX ID curated (PR #220)

10. arabinose reductase (D-arabinose)
   D-arabinose + H+ + NADPH -> NADP(+) + D-arabinitol  (cytoplasm)
   Note: added after the Biolog update (PR #149); D-arabinose_C Source

11. Carboxylic ester hydrolases, EC 3.1.1.-, 3.1.1.2
   acetate + H+ + Hydroquinone -> H2O + 4-hydroxyphenyl acetate  (cytoplasm)
   Note: metabolites observed in metabolomics data (PR #156)

12. 3-oxopropanoate carboxy-lyase, EC 4.1.1.-, 4.2.1.155
   H+ + 3-oxopropanoate -> acetaldehyde + CO2  (cytoplasm)
   Note: metabolites observed in metabolomics data (PR #156)

Genes: ARA2, DOG2, DOG1, PHO13, AMD2, HFD1

Subsystem: Alternate carbon metabolism